No description (dengxiao01/model_contorl), a genome-scale metabolic model of Rhodopirellula baltica SH 1: subsystems with one or two reactions
The model file names no subsystems; reactions are grouped by the subsystem or pathway that their identifiers have in BiGG, VMH, KEGG or MetaCyc, so a group may be only a fragment of its pathway.

- L-glutamine + H2O <-> NH4(+) + L-glutamate in the generic compartment 1. mnxr100030 (EC 1.4.1.13, 1.4.1.14, 1.4.7.1, 2.4.2.14, 3.5.1.2, 3.5.1.38, 4.3.3.6, 6.3.4.2, 6.3.5.2, 6.3.5.4, 6.3.5.5, 6.3.5.7), encoded by hisH;RB9372.
Subsystem: Glutamate metabolism

- H(+) + ADP + L-gamma-glutamyl-L-cysteine + phosphate <-> ATP + L-cysteine + L-glutamate in the generic compartment 1. mnxr100074 (EC 6.3.2.2), encoded by RB4485.
Subsystem: Glutamate metabolism;Glutathione metabolism

- NADH + H(+) + oxaloacetate <-> (S)-malate + NAD(+) in the generic compartment 1. mnxr101439 (EC 1.1.1.27, 1.1.1.299, 1.1.1.37, 1.1.1.82), encoded by mdh;RB7652.
Subsystem: Citric Acid Cycle

- N-acetyl-L-glutamate + L-ornithine <-> L-glutamate + N(2)-acetyl-L-ornithine in the generic compartment 1. mnxr102221 (EC 2.3.1.35), encoded by argJ;RB3255.
Subsystem: Amino acid metabolism: Proline and Arginine metabolism

- (2R)-2-phosphoglycerate <-> (2R)-3-phosphoglycerate in the generic compartment 1. mnxr102547 (EC 5.4.2.1, 5.4.2.11, 5.4.2.12), encoded by gpmI;pgm;RB8562.
Subsystem: Glycolysis/Gluconeogenesis/Entner-Doudoroff pathway

- 5,6,7,8-tetrahydromethanopterin + 4 H(+) + N-formylmethanofuran <-> 5-Formyl-5,6,7,8-tetrahydromethanopterin + methanofuran in the generic compartment 1. mnxr108138 (EC 2.3.1.101), encoded by ffsA;RB9835.
Subsystem: Methane metabolism

- 5-Formyl-5,6,7,8-tetrahydromethanopterin <-> 2 H(+) + 5,10-methenyl-5,6,7,8-tetrahydromethanopterin + H2O in the generic compartment 1. mnxr108189 (EC 3.5.4.27), encoded by mch;RB6759.
Subsystem: Methanogenesis

- (S)-S-adenosyl-L-methionine + 5-amino-1-(5-phospho-beta-D-ribosyl)imidazole <-> 5'-deoxyadenosine + 4-amino-2-methyl-5-(phosphooxymethyl)pyrimidine + 3 H(+) + formate + CO + L-methionine in the generic compartment 1. mnxr108194 (EC 4.1.99.17), encoded by thiC;RB7206.
Subsystem: Cofactor biosynthesis: Thiamine (B1)

- NADH + (2S,4S)-4-hydroxy-2,3,4,5-tetrahydrodipicolinate + H(+) <-> (S)-2,3,4,5-tetrahydrodipicolinate + NAD(+) + H2O in the generic compartment 1. mnxr108727 (EC 1.17.1.8), encoded by dapB;RB11959.
Subsystem: Lysine biosynthesis

- di-trans,octa-cis-undecaprenyl diphosphate + H2O <-> H(+) + di-trans,octa-cis-undecaprenyl phosphate + phosphate in the generic compartment 1. mnxr109723 (EC 3.6.1.27), encoded by uppP;bacA;upk;RB7435.
Subsystem: Peptidoglycan biosynthesis

- NADH + 3-amino-2-oxopropyl phosphate + CO2 <-> 4-(phosphooxy)-L-threonine + NAD(+) in the generic compartment 1. mnxr109874 (EC 1.1.1.262), encoded by pdxA;RB7885.
Subsystem: superpathway of pyridoxal 5'-phosphate biosynthesis and salvage

- 3-amino-2-oxopropyl phosphate + 1-deoxy-D-xylulose 5-phosphate <-> H(+) + pyridoxine 5'-phosphate + phosphate + 2 H2O in the generic compartment 1. mnxr109875 (EC 2.6.99.2), encoded by pdxJ;RB536.
Subsystem: Vitamin B6 metabolism

- NADH + H(+) + AMP + phosphate <-> (6S)-NADHX + ADP in the generic compartment 1. mnxr113625 (EC 4.2.1.-, 4.2.1.136), encoded by nnrD;RB8287.
Subsystem: NADH repair (prokaryotes)

- H(+) + AMP + NADPH + phosphate <-> (6S)-NADPHX + ADP in the generic compartment 1. mnxr113626 (EC 4.2.1.-, 4.2.1.136), encoded by nnrD;RB8287.
- (6S)-NADPHX <-> (6R)-NADPHX in the generic compartment 1. mnxr113638 (EC 5.1.99.-, 5.1.99.6), encoded by nnrE;RB9218.
Subsystem: NADPH repair (prokaryotes)

- (6S)-NADHX <-> (6R)-NADHX in the generic compartment 1. mnxr113637 (EC 5.1.99.-, 5.1.99.6), encoded by nnrE;RB9218.
Subsystem: NADH repair

- 4-amino-2-methyl-5-(diphosphooxymethyl)pyrimidine + 2 H(+) + 2-(2-carboxy-4-methylthiazol-5-yl)ethyl phosphate <-> diphosphate + CO2 + thiamine phosphate in the generic compartment 1. mnxr114031 (EC 2.5.1.3), encoded by thiE;RB6331.
- CO2 + 1-deoxy-D-xylulose 5-phosphate <-> H(+) + pyruvate + D-glyceraldehyde 3-phosphate in the generic compartment 1. mnxr153417 (EC 2.2.1.7), encoded by dxs;RB2143.
Subsystem: Thiamine metabolism

- 4-amino-2-methyl-5-(diphosphooxymethyl)pyrimidine + 2 H(+) + 2-[(2R,5Z)-2-carboxy-4-methylthiazol-5(2H)-ylidene]ethyl phosphate <-> diphosphate + CO2 + thiamine phosphate in the generic compartment 1. mnxr114610 (EC 2.5.1.3), encoded by thiE;RB6331.
Subsystem: thiamine diphosphate biosynthesis I (E. coli)

- GTP + Mo-molybdopterin + H(+) <-> Mo-molybdopterin guanine dinucleotide + diphosphate in the generic compartment 1. mnxr114873 (EC 2.7.7.77), encoded by mobA;RB293.
Subsystem: guanylyl molybdenum cofactor biosynthesis

- (8S)-3',8-cyclo-7,8-dihydroguanosine 5'-triphosphate <-> cyclic pyranopterin phosphate + diphosphate in the generic compartment 1. mnxr121181 (EC 4.6.1.17), encoded by moaC;RB7175.
Subsystem: molybdenum cofactor biosynthesis

- ADP-alpha-D-glucose + diphosphate <-> alpha-D-glucose 1-phosphate + H(+) + ATP in the generic compartment 1. mnxr145051 (EC 2.7.7.27), encoded by glgC;RB1358.
Subsystem: Starch and sucrose metabolism

- acetyl-CoA + L-homoserine <-> CoA + O-acetyl-L-homoserine in the generic compartment 1. mnxr145261 (EC 2.3.1.31), encoded by metXA;metX;RB8222.
Subsystem: Cysteine and methionine metabolism

- L-rhamnulose <-> L-rhamnopyranose in the generic compartment 1. mnxr146305 (EC 5.3.1.14), encoded by rhaA;RB678.
Subsystem: Fructose and mannose metabolism

- (1S,2R)-1-C-(indol-3-yl)glycerol 3-phosphate + L-serine <-> D-glyceraldehyde 3-phosphate + L-tryptophan + H2O in the generic compartment 1. mnxr146414 (EC 4.2.1.20), encoded by trpA;RB5560 or trpB;RB10650.
- O-phospho-L-serine + 2-oxoglutarate <-> 3-phosphooxypyruvate + L-glutamate in the generic compartment 1. mnxr162393 (EC 2.6.1.52), encoded by serC;RB6246.
Subsystem: Glycine, serine and threonine metabolism

- (2S,4S)-4-hydroxy-2,3,4,5-tetrahydrodipicolinate + H(+) + NADPH <-> (S)-2,3,4,5-tetrahydrodipicolinate + NADP(+) + H2O in the generic compartment 1. mnxr148597 (EC 1.17.1.8), encoded by dapB;RB11959.
Subsystem: Amino acid metabolism: Lysine biosynthesis

- beta-D-ribofuranose <-> beta-D-ribopyranose in the generic compartment 1. mnxr150194 (EC 5.-.-.-, 5.4.99.-, 5.4.99.62), encoded by rbsD;RB3491.
Subsystem: ribose phosphorylation

- N-acetyl-beta-D-muramate 6-phosphate + H2O <-> N-acetyl-alpha-D-glucosamine 6-phosphate + (R)-lactate in the generic compartment 1. mnxr151354 (EC 4.2.1.126), encoded by murQ;RB7514.
Subsystem: Amino sugar and nucleotide sugar metabolism

- UDP-N-acetyl-alpha-D-muramate + NADP(+) <-> H(+) + UDP-N-acetyl-3-O-(1-carboxyvinyl)-alpha-D-glucosamine + NADPH in the generic compartment 1. mnxr152004 (EC 1.1.1.158, 1.3.1.98), encoded by murB;RB2661.
Subsystem: Cell Envelope Biosynthesis

- D-arabinose 5-phosphate + phosphoenolpyruvate + H2O <-> 3-deoxy-alpha-D-manno-2-octulosonate-8-phosphate + phosphate in the generic compartment 1. mnxr152039 (EC 2.5.1.55, 4.1.2.16), encoded by kdsA;RB6563.
Subsystem: Lipopolysaccharide Biosynthesis / Recycling

- H(+) + ADP + phosphate <-> ATP + H2O in the generic compartment 1. mnxr153054 (EC 2.3.1.193, 2.7.1.1, 2.7.1.2, 2.7.11.24, 3.1.3.1, 3.1.3.2, 3.1.3.29, 3.4.21.53, 3.6.1.-, 3.6.1.15, 3.6.1.3, 3.6.1.5, 3.6.1.8, 3.6.2.1, 3.6.3.1, 3.6.3.10, 3.6.3.11, 3.6.3.12, 3.6.3.14, 3.6.3.15, 3.6.3.16, 3.6.3.17, 3.6.3.18, 3.6.3.19, 3.6.3.2, 3.6.3.20, 3.6.3.21, 3.6.3.22, 3.6.3.23, 3.6.3.24, 3.6.3.25, 3.6.3.26, 3.6.3.27, 3.6.3.28, 3.6.3.29, 3.6.3.3, 3.6.3.30, 3.6.3.31, 3.6.3.32, 3.6.3.33, 3.6.3.34, 3.6.3.35, 3.6.3.36, 3.6.3.37, 3.6.3.38, 3.6.3.39, 3.6.3.4, 3.6.3.40, 3.6.3.41, 3.6.3.42, 3.6.3.43, 3.6.3.44, 3.6.3.46, 3.6.3.47, 3.6.3.48, 3.6.3.49, 3.6.3.5, 3.6.3.50, 3.6.3.51, 3.6.3.52, 3.6.3.53, 3.6.3.54, 3.6.3.55, 3.6.3.6, 3.6.3.7, 3.6.3.8, 3.6.3.9, 3.6.4.1, 3.6.4.10, 3.6.4.11, 3.6.4.12, 3.6.4.13, 3.6.4.2, 3.6.4.3, 3.6.4.4, 3.6.4.5, 3.6.4.6, 3.6.4.7, 3.6.4.8, 3.6.4.9, 5.6.1.1, 5.6.1.7, 5.6.1.8, 7.1.2.1, 7.1.2.2, 7.6.2.1, 7.6.2.2), encoded by ruvA;RB4610 or ruvB;RB6959.
Subsystem: Biomass and maintenance functions

- CTP + H(+) + 2-C-methyl-D-erythritol 4-phosphate <-> diphosphate + 4-CDP-2-C-methyl-D-erythritol in the generic compartment 1. mnxr153215 (EC 2.7.7.60), encoded by ispD;RB9133.
- CMP + 2-C-methyl-D-erythritol 2,4-cyclic diphosphate <-> 4-CDP-2-C-methyl-D-erythritol 2-phosphate in the generic compartment 1. mnxr188381 (EC 4.6.1.12), encoded by ispF;RB3451.
Subsystem: Biosynthesis of steroids

- 2-deoxy-D-ribose 5-phosphate <-> D-glyceraldehyde 3-phosphate + acetaldehyde in the generic compartment 1. mnxr153401 (EC 4.1.2.4), encoded by deoC;RB6729.
Subsystem: Pentose phosphate pathway

- (2S)-2-acetolactate + H(+) + NADPH <-> NADP(+) + (2R)-2,3-dihydroxy-3-methylbutanoate in the generic compartment 1. mnxr173045 (EC 1.1.1.383, 1.1.1.86), encoded by ilvC;RB9869.
Subsystem: Pantothenate and CoA biosynthesis

- (6R)-5,10-methylene-5,6,7,8-tetrahydrofolate + glycine + H2O <-> (6S)-5,6,7,8-tetrahydrofolate + L-serine in the generic compartment 1. mnxr188117 (EC 2.1.2.1), encoded by glyA;RB6215.
Subsystem: Glycine and Serine Metabolism

- (S)-S-adenosyl-L-methionine + diphosphate + phosphate <-> ATP + L-methionine + H2O in the generic compartment 1. mnxr188373 (EC 2.5.1.6), encoded by metK;RB5444.
- S-adenosyl-L-homocysteine + H2O <-> adenosine + L-homocysteine in the generic compartment 1. mnxr190611 (EC 3.3.1.1), encoded by ahcY;sahH;RB6285.
Subsystem: Methionine Metabolism

- (6S)-10-formyltetrahydrofolate + H(+) <-> 5,10-methenyltetrahydrofolate + H2O in the generic compartment 1. mnxr188454 (EC 1.5.1.15, 3.5.4.9), encoded by folD;RB7468.
- (6R)-5,10-methylene-5,6,7,8-tetrahydrofolate + NADP(+) <-> 5,10-methenyltetrahydrofolate + NADPH in the generic compartment 1. mnxr188456 (EC 1.5.1.15, 1.5.1.5), encoded by folD;RB7468.
Subsystem: Folate Metabolism

- deamido-NAD(+) + diphosphate <-> nicotinate beta-D-ribonucleotide + H(+) + ATP in the generic compartment 1. mnxr188513 (EC 2.7.7.1, 2.7.7.18), encoded by nadD;RB8455.
Subsystem: NAD Metabolism

- N(1)-(5-phospho-beta-D-ribosyl)glycinamide + H(+) + ADP + phosphate <-> 5-phospho-beta-D-ribosylamine + glycine + ATP in the generic compartment 1. mnxr188698 (EC 6.3.4.13), encoded by purD;RB6616.
Subsystem: Purine metabolism (De novo)

- alpha-D-ribose 1-phosphate + cytosine <-> cytidine + phosphate in the generic compartment 1. mnxr188732 (EC 2.4.2.2), encoded by ppnP;RB4629.
Subsystem: Pyrimidine metabolism

- adenosine 5'-phosphosulfate + diphosphate <-> H(+) + ATP + sulfate in the generic compartment 1. mnxr188820 (EC 2.7.7.4), encoded by cysNC;cysC;cysN;RB7941.
- diphosphate + H(+) + dTMP <-> dTTP + H2O in the generic compartment 1. mnxr97809 (EC 3.6.1.-, 3.6.1.19, 3.6.1.23, 3.6.1.55, 3.6.1.8, 3.6.1.9), encoded by RB1703.
Subsystem: Nucleotides

- succinyl-CoA + ADP + phosphate <-> succinate + ATP + CoA in the generic compartment 1. mnxr188878 (EC 6.2.1.5), encoded by sucC;RB10617.
Subsystem: TCA cycle;CO2 fixation

- acetyl-CoA + diphosphate + AMP <-> acetate + ATP + CoA in the generic compartment 1. mnxr190571 (EC 6.2.1.1, 6.2.1.17), encoded by acsA;acs;RB13264.
Subsystem: Pyruvate metabolism

- S-methyl-5'-thioadenosine + spermidine + H(+) <-> S-adenosyl 3-(methylsulfanyl)propylamine + putrescine in the generic compartment 1. mnxr190686 (EC 2.5.1.16), encoded by speE;RB2115.
Subsystem: Methionine metabolism;Urea cycle and metabolism of amino groups

- 3'-dephospho-CoA + diphosphate <-> H(+) + (R)-4'-phosphopantetheine + ATP in the generic compartment 1. mnxr190696 (EC 2.7.7.3), encoded by coaD;RB10654.
Subsystem: Cofactor and Prosthetic Group Biosynthesis, Pantothenate and CoA Biosynthesis

- NADH + 2 nitric oxide + 2 O2 <-> H(+) + 2 nitrate + NAD(+) in the generic compartment 1. mnxr192001 (EC 1.14.12.17), encoded by hmp;fhp;RB12262.
- 2 nitric oxide + 2 O2 + NADPH <-> H(+) + NADP(+) + 2 nitrate in the generic compartment 1. mnxr192003 (EC 1.14.12.17), encoded by hmp;fhp;RB12262.
Subsystem: Nitrogen metabolism

- 2 H2O2 <-> O2 + 2 H2O in the generic compartment 1. mnxr96455 (EC 1.11.1.21, 1.11.1.6, 1.14.18.1), encoded by katG;RB3010.
Subsystem: ROS Detoxification